SRR9221926.asm1 (Gibbons-Lab/2021_microbiome_course_data): Pyrimidine metabolism
Organism: an organism or community that the file does not name
7 reactions and 7 genes.
The model file names no subsystems; reactions are grouped by the subsystem or pathway that their identifiers have in BiGG, VMH, KEGG or MetaCyc, so a group may be only a fragment of its pathway.

1. DCMP deaminase, EC 3.5.4.12
   DCMP + H2O + H+ → DUMP + Ammonium  (cytosol)
   Genes: k141_623_349

2. Dihydropyrimidinase, EC 3.5.2.2
   5,6-dihydrouracil + H2O → N-Carbamoyl-beta-alanine + H+  (cytosol)
   Genes: k141_623_666 or k141_782_366

3. Beta-ureidopropionase, EC 3.5.1.6
   N-Carbamoyl-beta-alanine + H2O + 2 H+ → Beta-Alanine + CO2 + Ammonium  (cytosol)
   Genes: k141_782_323

4. Pyruvate kinase(5), EC 2.7.1.40
   H+ + IDP + Phosphoenolpyruvate → ITP + Pyruvate  (cytosol)
   Genes: k141_707_37

5. Pyrimidine-nucleoside phosphorylase (cytosine), EC 2.4.2.2
   Cytosine + Alpha-D-Ribose 1-phosphate ⇌ Cytidine + Phosphate  (cytosol)
   Genes: k141_782_341

6. RNTR3_2
   CTP + Reduced FMN → DCTP + FMN C17H19N4O9P + H2O  (cytosol)
   Genes: k141_623_86

7. RNTR4_2
   Reduced FMN + UTP → DUTP + FMN C17H19N4O9P + H2O  (cytosol)
   Genes: k141_623_86

Genes: k141_782_323, k141_623_349, k141_623_666, k141_782_366, k141_707_37, k141_782_341, k141_623_86